Porphyrin and chlorophyll metabolism in Mesomycoplasma hyorhinis SK76
Subsystem of KBase model GCF_000313635.1, a genome-scale metabolic model of Mesomycoplasma hyorhinis SK76. It holds 16 reactions and 1 gene.
The model file names no subsystems; reactions are grouped by the subsystem or pathway that their identifiers have in BiGG, VMH, KEGG or MetaCyc, so a group may be only a fragment of its pathway.

reaction | equation | compartment | EC | gene rule | PMID
rxn06937_c0: L-Glutamate:tRNA(Glu) ligase (AMP-forming) | ATP + L-Glutamate + tRNA-Glu -> PPi + AMP + H+ + L-Glutamyl-tRNA-Glu | cytosol | 6.1.1.17, 6.1.1.24 | MOS_RS01780 | -
rxn00056_c0: Fe(II):oxygen oxidoreductase | 2 H2O + 4 fe3 -> O2 + 4 H+ + 4 Fe2+ | cytosol | 1.16.3.1 | - | -
rxn02056_c0: S-Adenosyl-L-methionine:uroporphyrin-III C-methyltransferase | Sirohydrochlorin + Fe2+ -> 2 H+ + Siroheme | cytosol | 4.99.1.4 | - | -
rxn00224_c0: protoheme ferro-lyase (protoporphyrin-forming) | Protoporphyrin + Fe2+ -> Heme + 2 H+ | cytosol | 4.99.1.1 | - | -
rxn02897_c0: Nicotinate-nucleotide:dimethylbenzimidazole phospho-D-ribosyltransferase | Nicotinate ribonucleotide + Dimethylbenzimidazole -> H+ + Niacin + alpha-Ribazole 5'-phosphate | cytosol | 2.4.2.21 | - | -
rxn03150_c0: alpha-ribazole 5-phosphate phosphatase | H2O + alpha-Ribazole 5'-phosphate -> Phosphate + alpha-Ribazole | cytosol | 3.1.3.73 | - | -
rxn03538_c0: Adenosylcobalamin 5'-phosphate synthase | alpha-Ribazole + Adenosylcobinamide-GDP -> H+ + GMP + Calomide | cytosol | 2.7.8.26 | - | -
rxn05029_c0: ATP:cobinamide Cobeta-adenosyltransferase | ATP + H+ + Cobinamide -> Triphosphate + Adenosyl cobinamide | cytosol | 2.5.1.17 | - | -
rxn03536_c0: Adenosyl cobinamide kinase | ATP + Adenosyl cobinamide -> ADP + H+ + Adenosyl cobinamide phosphate | cytosol | 2.7.1.156 | - | -
rxn03537_c0: Adenosyl cobinamide phosphate guanyltransferase | GTP + Adenosyl cobinamide phosphate -> PPi + H+ + Adenosylcobinamide-GDP | cytosol | 2.7.7.62 | - | -
rxn00029_c0: 5-aminolevulinate hydro-lyase (adding 5-aminolevulinate and cyclizing; porphobilinogen-forming) | 2 5-Aminolevulinate -> 2 H2O + H+ + Porphobilinogen | cytosol | 4.2.1.24 | - | -
rxn00060_c0: porphobilinogen:(4-[2-carboxyethyl]-3-[carboxymethyl]pyrrol-2-yl)methyltransferase (hydrolysing) | H2O + 4 Porphobilinogen -> 4 NH3 + Hydroxymethylbilane | cytosol | 2.5.1.61, 4.3.1.8 | - | -
rxn02264_c0: Hydroxymethylbilane hydro-lyase(cyclizing) | Hydroxymethylbilane -> H2O + UroporphyrinogenIII | cytosol | 4.2.1.75 | - | -
rxn02288_c0: Uroporphyrinogen-III carboxy-lyase | 4 H+ + UroporphyrinogenIII -> 4 CO2 + CoproporphyrinogenIII | cytosol | 4.1.1.37 | - | -
rxn02287_c0: S-Adenosyl-L-methionine:uroporphyrin-III C-methyltransferase | 2 S-Adenosyl-L-methionine + UroporphyrinogenIII -> 2 S-Adenosyl-homocysteine + H+ + Precorrin 2 | cytosol | 2.1.1.107 | - | -
rxn02774_c0: S-Adenosyl-L-methionine:uroporphyrin-III C-methyltransferase | NAD + Precorrin 2 -> NADH + 2 H+ + Sirohydrochlorin | cytosol | 1.3.1.76 | - | -